Lactobacillus paracollinoides strain TMW 1.1979 (Tjmoutinho/Lactobacillus): Pentose phosphate pathway
Organism: Secundilactobacillus paracollinoides
18 reactions and 23 genes.
The model file names no subsystems; reactions are grouped by the subsystem or pathway that their identifiers have in BiGG, VMH, KEGG or MetaCyc, so a group may be only a fragment of its pathway.

1. beta-D-Glucose:NAD+ 1-oxoreductase, EC 1.1.1.118, 1.1.1.47
   NAD + beta-D-Glucose ⇌ NADH + H+ + Gluconolactone  (cytosol)
   Genes: 240427_._19_._peg_._2432 or 240427_._19_._peg_._2432

2. beta-D-Glucose:NADP+ 1-oxoreductase, EC 1.1.1.119, 1.1.1.47
   NADP + beta-D-Glucose ⇌ NADPH + H+ + Gluconolactone  (cytosol)
   Genes: 240427_._19_._peg_._2432 or 240427_._19_._peg_._2432

3. ATP:D-ribose 5-phosphotransferase, EC 2.7.1.15
   ATP + D-Ribose ⇌ ADP + H+ + ribose-5-phosphate  (cytosol)
   Genes: 240427_._19_._peg_._580 or 240427_._19_._peg_._737

4. ATP:D-ribose-5-phosphate diphosphotransferase, EC 2.7.6.1
   ATP + ribose-5-phosphate ⇌ AMP + H+ + PRPP  (cytosol)
   Genes: 240427_._19_._peg_._119 or 240427_._19_._peg_._2252

5. Sedoheptulose-7-phosphate:D-glyceraldehyde-3-phosphate glycolaldehyde transferase, EC 2.2.1.1
   Glyceraldehyde3-phosphate + Sedoheptulose7-phosphate ⇌ ribose-5-phosphate + D-Xylulose5-phosphate  (cytosol)
   Genes: 240427_._19_._peg_._1343 or 240427_._19_._peg_._391

6. D-Ribose 1,5-phosphomutase, EC 5.4.2.2, 5.4.2.7
   Ribose 1-phosphate ⇌ ribose-5-phosphate  (cytosol)
   Genes: 240427_._19_._peg_._175 or (240427_._19_._peg_._1672 or 240427_._19_._peg_._2812)

7. D-Ribulose-5-phosphate 3-epimerase, EC 5.1.3.1
   D-Ribulose5-phosphate ⇌ D-Xylulose5-phosphate  (cytosol)
   Genes: 240427_._19_._peg_._2675

8. D-Xylulose 5-phosphate D-glyceraldehyde-3-phosphate-lyase (adding phosphate; acetyl-phosphate-forming), EC 4.1.2.22, 4.1.2.9
   Phosphate + D-Xylulose5-phosphate → H2O + Glyceraldehyde3-phosphate + Acetylphosphate  (cytosol)
   Genes: 240427_._19_._peg_._732

9. sedoheptulose-7-phosphate:D-glyceraldehyde-3-phosphate glyceronetransferase, EC 2.2.1.2
   Glyceraldehyde3-phosphate + Sedoheptulose7-phosphate ⇌ D-fructose-6-phosphate + D-Erythrose4-phosphate  (cytosol)
   Genes: 240427_._19_._peg_._1342 or 240427_._19_._peg_._421

10. 2-deoxy-D-ribose-5-phosphate acetaldehyde-lyase (D-glyceraldehyde-3-phosphate-forming), EC 4.1.2.4
   deoxyribose-5-phosphate ⇌ Acetaldehyde + Glyceraldehyde3-phosphate  (cytosol)
   Genes: 240427_._19_._peg_._176

11. ATP:2-dehydro-3-deoxy-D-gluconate 6-phosphotransferase, EC 2.7.1.178, 2.7.1.45
   ATP + 2-keto-3-deoxygluconate ⇌ ADP + H+ + 2-Keto-3-deoxy-6-phosphogluconate  (cytosol)
   Genes: 240427_._19_._peg_._455 or 240427_._19_._peg_._456

12. ATP:(R)-glycerate 2-phosphotransferase, EC 2.7.1.-, 2.7.1.165, 2.7.1.31
   ATP + Glycerate ⇌ ADP + H+ + 2-Phospho-D-glycerate  (cytosol)
   Genes: 240427_._19_._peg_._152

13. 2-Deoxy-D-ribose 1-phosphate 1,5-phosphomutase, EC 5.4.2.7
   deoxyribose-1-phosphate ⇌ deoxyribose-5-phosphate  (cytosol)
   Genes: 240427_._19_._peg_._175

14. Deoxyribokinase, EC 2.7.1.15
   ADP + H+ + deoxyribose-5-phosphate ⇌ ATP + Thyminose  (cytosol)
   Genes: 240427_._19_._peg_._580 or 240427_._19_._peg_._737

15. ATP:D-Gluconate 6-phosphotransferase, EC 2.7.1.12
   ATP + GLCN ⇌ ADP + H+ + 6-Phospho-D-gluconate  (cytosol)
   Genes: 240427_._19_._peg_._2929 or 240427_._19_._peg_._2929

16. 6-Phospho-D-gluconate:NADP+ 2-oxidoreductase (decarboxylating), EC 1.1.1.351, 1.1.1.44
   NADP + 6-Phospho-D-gluconate → NADPH + CO2 + D-Ribulose5-phosphate  (cytosol)
   Genes: 240427_._19_._peg_._1097 or 240427_._19_._peg_._145

17. beta-D-Glucose-6-phosphate:NADP+ 1-oxoreductase, EC 1.1.1.49
   NADP + beta-D-Glucose 6-phosphate ⇌ NADPH + H+ + 6-phospho-D-glucono-1-5-lactone  (cytosol)
   Genes: 240427_._19_._peg_._1103

18. 6-Phospho-D-glucono-1,5-lactone lactonohydrolase, EC 3.1.1.31
   H2O + 6-phospho-D-glucono-1-5-lactone → H+ + 6-Phospho-D-gluconate  (cytosol)
   Genes: 240427_._19_._peg_._1721